miBC2022_Anaerocaecibacter_muris_CLA_AA_M11-draft (thh32/MiMiC2): salidroside biosynthesis
Organism: an organism or community that the file does not name
19 reactions and 3 genes.

1. Tryptamine:oxygen oxidoreductase(deaminating)(flavin-containing) (rxn01564_c0), EC 1.4.3.4, 1.4.3.9
   H2O + O2 + Tryptamine -> H2O2 + NH3 + Indoleacetaldehyde  (cytosol)
   Genes: NODE_4_length_245957_cov_455.858618_52632_51562

2. Propane-1,3-diol:NAD+ 1-oxidoreductase (rxn01710_c0), EC 1.1.1.202
   H+ + NADH + Propanal <-> NAD + Optal  (cytosol)
   Genes: NODE_8_length_73368_cov_449.581640_65872_64730 or NODE_9_length_69915_cov_456.240528_41235_38671

3. Tyramine:oxygen oxidoreductase(deaminating)(flavin-containing) (rxn01715_c0), EC 1.4.3.4, 1.4.3.9
   H2O + O2 + Tyramine -> H2O2 + NH3 + 4-Hydroxyphenylacetaldehyde  (cytosol)
   Genes: NODE_4_length_245957_cov_455.858618_52632_51562

4. Aminoacetone:oxygen oxidoreductase(deaminating)(flavin-containing) (rxn01833_c0), EC 1.4.3.4, 1.4.3.9
   H2O + O2 + Aminoacetone -> H2O2 + NH3 + 2-Oxopropanal  (cytosol)
   Genes: NODE_4_length_245957_cov_455.858618_52632_51562

5. 4-[(1R)-2-Amino-1-hydroxyethyl]-1,2-benzenediol:oxygen oxidoreductase(deaminating)(flavin-containing) (rxn01836_c0), EC 1.4.3.4, 1.4.3.9
   H2O + O2 + Arterenol -> H2O2 + NH3 + 3,4-Dihydroxymandelaldehyde  (cytosol)
   Genes: NODE_4_length_245957_cov_455.858618_52632_51562

6. Phenethylamine:oxygen oxidoreductase (deaminating) (rxn01903_c0), EC 1.4.3.4, 1.4.3.9
   H2O + O2 + Phenethylamine -> H2O2 + NH3 + alpha-Tolualdehyde  (cytosol)
   Genes: NODE_4_length_245957_cov_455.858618_52632_51562

7. 5-Hydroxytryptamine:oxygen oxidoreductase(deaminating)(flavin-containing) (rxn02081_c0), EC 1.4.3.4, 1.4.3.9
   H2O + O2 + Serotonin -> H2O2 + NH3 + 5-Hydroxyindoleacetaldehyde  (cytosol)
   Genes: NODE_4_length_245957_cov_455.858618_52632_51562

8. 4-[(1R)-1-Hydroxy-2-(methylamino)ethyl]-1,2-benzenediol:oxygen oxidoreductase(deaminating)(flavin-containing) (rxn02087_c0), EC 1.4.3.4, 1.4.3.9
   H2O + O2 + L-Adrenaline -> H2O2 + 3,4-Dihydroxymandelaldehyde + Methanamine  (cytosol)
   Genes: NODE_4_length_245957_cov_455.858618_52632_51562

9. N-Acetylputrescine:oxygen oxidoreductase(deaminating)(flavin-containing) (rxn02826_c0), EC 1.4.3.4, 1.4.3.9
   H2O + O2 + N-Acetylputrescine -> H2O2 + NH3 + N4-Acetylaminobutanal  (cytosol)
   Genes: NODE_4_length_245957_cov_455.858618_52632_51562

10. 4-(2-Aminoethyl)-1,2-benzenediol:oxygen oxidoreductase(deaminating)(flavin-containing) (rxn02993_c0), EC 1.4.3.4, 1.4.3.9
   H2O + O2 + Dopamine -> H2O2 + NH3 + Protocatechuatealdehyde  (cytosol)
   Genes: NODE_4_length_245957_cov_455.858618_52632_51562

11. N-Methylhistamine:oxygen oxidoreductase (deaminating) (copper-containing) (rxn03195_c0), EC 1.4.3.4, 1.4.3.9
   H2O + O2 + 3-Methylhistamine -> H2O2 + NH3 + Methylimidazoleacetaldehyde  (cytosol)
   Genes: NODE_4_length_245957_cov_455.858618_52632_51562

12. 3-Methoxytyramine:oxygen oxidoreductase (deaminating) (copper-containing) (rxn03342_c0), EC 1.4.3.4, 1.4.3.9
   H2O + O2 + 3-Methoxytyramine -> H2O2 + NH3 + 3-Methoxy-4-hydroxyphenylacetaldehyde  (cytosol)
   Genes: NODE_4_length_245957_cov_455.858618_52632_51562

13. L-Normetanephrine:oxygen oxidoreductase (deaminating) (copper-containing) (rxn03345_c0), EC 1.4.3.4, 1.4.3.9
   H2O + O2 + L-Normetanephrine -> H2O2 + NH3 + 3-Methoxy-4-hydroxyphenylglycolaldehyde  (cytosol)
   Genes: NODE_4_length_245957_cov_455.858618_52632_51562

14. L-Metanephrine:oxygen oxidoreductase (deaminating) (flavin-containing) (rxn03346_c0), EC 1.4.3.4, 1.4.3.9
   H2O + O2 + L-Metanephrine -> H2O2 + Methanamine + 3-Methoxy-4-hydroxyphenylglycolaldehyde  (cytosol)
   Genes: NODE_4_length_245957_cov_455.858618_52632_51562

15. 3-Hydroxykynurenamine:oxygen oxidoreductase(deaminating)(flavin-containing) (rxn03358_c0), EC 1.4.3.4, 1.4.3.9
   O2 + 3-Hydroxykynurenamine -> H2O2 + NH3 + Quinoline-4,8-diol  (cytosol)
   Genes: NODE_4_length_245957_cov_455.858618_52632_51562

16. 5-Hydroxykynurenamine:oxygen oxidoreductase(deaminating)(flavin-containing) (rxn03359_c0), EC 1.4.3.4, 1.4.3.9
   O2 + 5-Hydroxykynurenamine -> H2O2 + NH3 + Quinoline-4,6-diol  (cytosol)
   Genes: NODE_4_length_245957_cov_455.858618_52632_51562

17. didemethylcitalopram:oxygen oxidoreductase(deaminating)(flavin-containing) (rxn11875_c0), EC 1.4.3.4, 1.4.3.9
   H2O + O2 + Didemethylcitalopram -> H2O2 + NH3 + Citalopram aldehyde  (cytosol)
   Genes: NODE_4_length_245957_cov_455.858618_52632_51562

18. Citalopram:oxygen oxidoreductase(deaminating)(flavin-containing) (rxn12038_c0), EC 1.4.3.4, 1.4.3.9
   H2O + O2 + Citalopram -> H2O2 + Citalopram aldehyde + (CH3)2NH  (cytosol)
   Genes: NODE_4_length_245957_cov_455.858618_52632_51562

19. Demethylcitalopram:oxygen oxidoreductase(deaminating)(flavin-containing) (rxn12039_c0), EC 1.4.3.4, 1.4.3.9
   H2O + O2 + Demethylcitalopram -> H2O2 + Methanamine + Citalopram aldehyde  (cytosol)
   Genes: NODE_4_length_245957_cov_455.858618_52632_51562

Genes: NODE_4_length_245957_cov_455.858618_52632_51562, NODE_8_length_73368_cov_449.581640_65872_64730, NODE_9_length_69915_cov_456.240528_41235_38671